One subsystem of GCF_964240785.1 (pascalaldo/bigg_models_data), a genome-scale metabolic model of an organism or community that the file does not name: 27 reactions and 6 genes.
The model file names no subsystems; reactions are grouped by the subsystem or pathway that their identifiers have in BiGG, VMH, KEGG or MetaCyc, so a group may be only a fragment of its pathway.

- Gly asn L + H2O <=> L-Asparagine + Glycine in the cytosol. Aminopeptidase, encoded by CLOINNGCF_964240785_15000.
- Gly asp L + H2O <=> L-Aspartate + Glycine in the cytosol. Aminopeptidase, encoded by CLOINNGCF_964240785_15000.
- Ala L asp L + H2O <=> L-Alanine + L-Aspartate in the cytosol. Aminopeptidase, encoded by CLOINNGCF_964240785_15000.
- L-Alanine + H2O + NAD+ => H+ + NADH + Ammonium + Pyruvate in the cytosol. L-alanine dehydrogenase (EC 1.4.1.1), encoded by CLOINNGCF_964240785_09415.
- Ala-Gln + H2O <=> L-Alanine + L-Glutamine in the cytosol. Aminopeptidase, encoded by CLOINNGCF_964240785_15000.
- H2O + H+ + Met L ala L C8H16N2O3S <=> L-Alanine + L-Methionine in the cytosol. Aminopeptidase, encoded by CLOINNGCF_964240785_15000.
- Ala-L-Thr-L + H2O <=> L-Alanine + L-Threonine in the cytosol. Aminopeptidase, encoded by CLOINNGCF_964240785_15000.
- L-alanylglycine + H2O <=> L-Alanine + Glycine in the cytosol. Aminopeptidase, encoded by CLOINNGCF_964240785_15000.
- Ala L glu L + H2O <=> L-Alanine + L-Glutamate in the cytosol. Aminopeptidase, encoded by CLOINNGCF_964240785_15000.
- Ala-Leu + H2O <=> L-Alanine + L-Leucine in the cytosol. Aminopeptidase, encoded by CLOINNGCF_964240785_15000.
- Ala-His + H2O <=> L-Alanine + L-Histidine in the cytosol. Aminopeptidase, encoded by CLOINNGCF_964240785_15000.
- Gly-Leu + H2O <=> Glycine + L-Leucine + H+ in the cytosol. Gly-Leu aminopeptidase, encoded by CLOINNGCF_964240785_15000.
- Gly-Gln + H2O <=> L-Glutamine + Glycine in the cytosol. Aminopeptidase, encoded by CLOINNGCF_964240785_15000.
- 2 ATP + L-Glutamine + H2O + Bicarbonate => 2 ADP + Carbamoyl phosphate + L-Glutamate + 2 H+ + Phosphate in the cytosol. Carbamoyl-phosphate synthase (glutamine-hydrolysing), encoded by CLOINNGCF_964240785_14740 and CLOINNGCF_964240785_14745.
- Gly glu L + H2O <=> L-Glutamate + Glycine in the cytosol. Aminopeptidase, encoded by CLOINNGCF_964240785_15000.
- N2-Acetyl-L-ornithine + L-Glutamate <=> N-Acetyl-L-glutamate + Ornithine in the cytosol. Ornithine transacetylase (EC 2.3.1.35), encoded by CLOINNGCF_964240785_17735.
- Gly-Met + H2O <=> Glycine + L-Methionine in the cytosol. Aminopeptidase, encoded by CLOINNGCF_964240785_15000.
- Gly-Cys + H2O <=> L-Cysteine + Glycine + H+ in the cytosol. Gly-Cys aminopeptidase, encoded by CLOINNGCF_964240785_15000.
- Gly-Phe + H2O <=> Glycine + L-Phenylalanine + H+ in the cytosol. Gly-Phe aminopeptidase, encoded by CLOINNGCF_964240785_15000.
- Gly-Tyr + H2O <=> Glycine + L-Tyrosine + H+ in the cytosol. Gly-Try aminopeptidase, encoded by CLOINNGCF_964240785_15000.
- H2O + L-Threonine O-3-phosphate <=> Phosphate + L-Threonine in the cytosol. Phospho-threonine phosphatase, encoded by CLOINNGCF_964240785_19680.
- L-Arogenate + Oxaloacetate <=> L-Aspartate + Prephenate + H+ in the cytosol. L-Aspartate 2-oxoglutarate aminotransferase, no gene assigned.
- Gly pro L C7H12N2O3 + H2O => Glycine + H+ + L-Proline in the cytosol. Aminopeptidase, encoded by CLOINNGCF_964240785_15000.
- H2O + Proline-histidine-glutamine tripeptide => L-Glutamate + L-Histidine + L-Proline in the cytosol. Aminopeptidase, encoded by CLOINNGCF_964240785_15000.
- H2O + Lysine-glutamine-glycine tripeptide => L-Glutamate + Glycine + L-Lysine in the cytosol. Aminopeptidase, encoded by CLOINNGCF_964240785_15000.
- Glycine-glycine-glutamine tripeptide + H2O => L-Glutamine + 2 Glycine in the cytosol. Aminopeptidase, encoded by CLOINNGCF_964240785_15000.
- H2O + Serine-glutamine-glycine tripeptide => L-Glutamate + Glycine + L-Serine in the cytosol. Aminopeptidase, encoded by CLOINNGCF_964240785_15000.

Subsystem: Amino Acid Metabolism